AGORA2 Escherichia coli P0304777 9: Lipopolysaccharide biosynthesis
Organism: Escherichia coli P0304777 9
30 reactions and 20 genes.

reaction | equation | compartment | EC | gene rule | PMID
3-deoxy-D-manno-octulosonic-acid 8-phosphate synthease, reversible | D-Arabinose 5-phosphate + H2O + Phosphoenolpyruvate <=> 3-Deoxy-D-manno-octulosonate 8-phosphate + phosphate | cytosol | 2.5.1.55 | ECP03047779_RS06850 | -
3-deoxy-manno-octulosonate-8-phosphatase | H2O + 3-Deoxy-D-manno-octulosonate 8-phosphate => 3-Deoxy-D-manno-2-octulosonate + phosphate | cytosol | 3.1.3.45 | ECP03047779_RS17165 | -
3-deoxy-manno-octulosonate cytidylyltransferase | CTP + 3-Deoxy-D-manno-2-octulosonate => CMP-3-deoxy-D-manno-octulosonate + Diphosphate | cytosol | 2.7.7.38 | ECP03047779_RS05060 | -
3-deoxy-D-manno-octulosonic acid transferase | CMP-3-deoxy-D-manno-octulosonate + KDO-lipid IV(A) <=> CMP + H+ + KDO(2)-lipid IV(A) | cytosol | 2.4.99.13 | - | -
Endotoxin Synthesis (lauroyl transferase) | Dodecanoyl-ACP (n-C12:0ACP) + KDO(2)-lipid IV(A) => acyl carrier protein + KDO(2)-lipid IV(A) with laurate | cytosol | 2.3.1.- | ECP03047779_RS10140 or ECP03047779_RS12655 or ECP03047779_RS05825 | -
Endotoxin Synthesis (myristoyl transferase) | KDO(2)-lipid IV(A) with laurate + Myristoyl-ACP (n-C14:0ACP) => acyl carrier protein + KDO(2)-lipid (A) | cytosol | 2.3.1.- | - | -
heptosyltransferase I (LPS core synthesis) | ADP-L-glycero-D-manno-heptose + KDO(2)-lipid (A) => ADP + H+ + heptosyl-kdo2-lipidA | cytosol | 2.4.1.- | ECP03047779_RS19145 | -
heptosyltransferase II (LPS core synthesis) | ADP-L-glycero-D-manno-heptose + heptosyl-kdo2-lipidA => ADP + H+ + heptosyl-heptosyl-kdo2-lipidA | cytosol | 2.4.1.- | ECP03047779_RS19140 | -
LPS heptose kinase I (LPS core synthesis) | ATP + heptosyl-heptosyl-kdo2-lipidA => ADP + H+ + phospho-heptosyl-heptosyl-kdo2-lipidA | cytosol | 2.7.1.166 | ECP03047779_RS19185 | -
heptosyltransferase III (LPS core synthesis) | ADP-L-glycero-D-manno-heptose + phospho-heptosyl-heptosyl-kdo2-lipidA => ADP + H+ + heptosyl-phospho-heptosyl-heptosyl-kdo2-lipidA | cytosol | 2.4.1.- | ECP03047779_RS19195 | -
LPS heptose kinase II (LPS core synthesis) | ATP + heptosyl-phospho-heptosyl-heptosyl-kdo2-lipidA => ADP + H+ + phospho-heptosyl-phospho-heptosyl-heptosyl-kdo2-lipidA | cytosol | 2.7.1.167 | ECP03047779_RS19170 | -
3-deoxy-D-manno-octulosonic acid transferase III (LPS core biosynthesis) | CMP-3-deoxy-D-manno-octulosonate + phospho-heptosyl-phospho-heptosyl-heptosyl-kdo2-lipidA => CMP + H+ + kdo-phospho-heptosyl-phospho-heptosyl-heptosyl-kdo2-lipidA | cytosol | 2.4.99.12 | - | -
rhamnosyltransferase I (LPS core biosynthesis) | dTDP-L-rhamnose + kdo-phospho-heptosyl-phospho-heptosyl-heptosyl-kdo2-lipidA => dTDP + H+ + inner core oligosaccharide lipid A (E coli) | cytosol | 2.4.1.- | - | -
glucosyltransferase I (LPS core synthesis) | inner core oligosaccharide lipid A (E coli) + UDPglucose => glucosyl-inner core oligosaccharide lipid A + H+ + UDP | cytosol | 2.4.1.- | ECP03047779_RS19190 | -
galactosyltransferase I (LPS core synthesis) | glucosyl-inner core oligosaccharide lipid A + UDPglucose => galactosyl-glucosyl-inner core oligosaccharide lipid A + H+ + UDP | cytosol | 2.4.1.- | - | -
glucosyltransferase II (LPS core synthesis) | galactosyl-glucosyl-inner core oligosaccharide lipid A + UDPglucose => glucosyl-galactosyl-glucosyl-inner core oligosaccharide lipid A + H+ + UDP | cytosol | 2.4.1.- | - | -
glucosyltransferase III (LPS core synthesis) | glucosyl-galactosyl-glucosyl-inner core oligosaccharide lipid A + UDPglucose => glucosyl-glucosyl-galactosyl-glucosyl-inner core oligosaccharide lipid A + H+ + UDP | cytosol | 2.4.1.- | ECP03047779_RS19165 | -
heptosyltransferase IV (LPS core synthesis) | ADP-L-glycero-D-manno-heptose + glucosyl-glucosyl-galactosyl-glucosyl-inner core oligosaccharide lipid A => ADP + core oligosaccharide lipid A + H+ | cytosol | 2.4.1.56 | - | -
3-deoxy-D-manno-octulosonic acid transferase | CMP-3-deoxy-D-manno-octulosonate + 2,3,23-Tetrakis(beta-hydroxymyristoyl)-D-glucosaminyl-1,6-beta-D-glucosamine 1,4-bisphosphate => CMP + H+ + KDO-lipid IV(A) | cytosol | 2.4.99.12 | - | -
sedoheptulose 7-phosphate isomerase (reversible) | Sedoheptulose 7-phosphate <=> D-Glycero-D-manno-heptose 7-phosphate | cytosol | 5.3.1.- | - | -
D-glycero-D-manno-heptose 7-phosphate kinase | ATP + D-Glycero-D-manno-heptose 7-phosphate => ADP + D-Glycero-D-manno-heptose 1,7-bisphosphate + H+ | cytosol | 2.7.1.167, 2.7.7.70 | - | -
D-glycero-D-manno-heptose 1,7-bisphosphate phosphatase | D-Glycero-D-manno-heptose 1,7-bisphosphate + H2O => D-Glycero-D-manno-heptose 1-phosphate + phosphate | cytosol | 3.1.3.82, 3.1.3.83 | ECP03047779_RS00995 | -
D-glycero-D-manno-hepose 1-phosphate adenyltransferase | ATP + D-Glycero-D-manno-heptose 1-phosphate + H+ => ADP-D-glycero-D-manno-heptose + Diphosphate | cytosol | 2.7.1.167, 2.7.7.70 | - | -
ADP-D-glycero-D-manno-heptose epimerase | ADP-D-glycero-D-manno-heptose => ADP-L-glycero-D-manno-heptose | cytosol | 5.1.3.20 | ECP03047779_RS19135 | -
dTDP-4-dehydrorhamnose reductase, reversible | dTDP-4-dehydro-6-deoxy-L-mannose(2-) + H+ + NADPH <=> dTDP-L-rhamnose + NADP+ | cytosol | 1.1.1.133 | - | -
UDP-3-O-acetylglucosamine deacetylase | H2O + UDP-3-O-(3-hydroxytetradecanoyl)-N-acetylglucosamine => Acetate + UDP-3-O-(3-hydroxytetradecanoyl)-D-glucosamine | cytosol | 3.5.1.108 | ECP03047779_RS00460 | -
UDP-3-O-(3-hydroxymyristoyl)glucosamine acyltransferase | (R)-3-Hydroxytetradecanoyl-[acyl-carrier protein] + UDP-3-O-(3-hydroxytetradecanoyl)-D-glucosamine => acyl carrier protein + H+ + UDP-2,3-bis(3-hydroxytetradecanoyl)glucosamine | cytosol | 2.3.1.191 | ECP03047779_RS00885 | -
Lipid A disaccaride synthase | 2,3-Bis(3-hydroxytetradecanoyl)-beta-D-glucosaminyl 1-phosphate + UDP-2,3-bis(3-hydroxytetradecanoyl)glucosamine => H+ + Lipid A Disaccharide + UDP | cytosol | 2.4.1.182 | ECP03047779_RS00900 | -
Tetraacyldisaccharide 4kinase | ATP + Lipid A Disaccharide => ADP + H+ + 2,3,23-Tetrakis(beta-hydroxymyristoyl)-D-glucosaminyl-1,6-beta-D-glucosamine 1,4-bisphosphate | cytosol | 2.7.1.130 | ECP03047779_RS05045 | -
UDP-sugar hydrolase | H2O + UDP-2,3-bis(3-hydroxytetradecanoyl)glucosamine => 2 H+ + 2,3-Bis(3-hydroxytetradecanoyl)-beta-D-glucosaminyl 1-phosphate + UMP | cytosol | 3.6.1.45 | ECP03047779_RS02570 | -